One subsystem of Path2Models BMID000000141896, a genome-scale metabolic model of Deinococcus maricopensis (strain DSM 21211 / LMG 22137 / NRRL B-23946 / LB-34): 10 reactions and 12 genes.
The model assigns no subsystems; reactions are grouped by the KEGG pathway of their KEGG reaction, so a group may be only a fragment of its pathway. Arrows are two-way because the pipeline did not curate directions.

1. 5,10-Methylenetetrahydrofolate:glycine hydroxymethyltransferase, EC 2.1.2.1
   (6R)-5,10-methylenetetrahydrofolate + H2O + glycine <-> L-serine + (6S)-5,6,7,8-tetrahydrofolate  (intracellular)
   Genes: Deima_2426 or Deima_1002 or MetaCyc_GHZG_2478_MONOMER

2. (5-Glutamyl)-peptide:amino-acid 5-glutamyltransferase, EC 2.3.2.2
   H2O + gamma-Glutamyl-beta-cyanoalanine <-> H(+) + 3-cyano-L-alaninate + L-glutamate  (intracellular)
   Genes: Deima_1469

3. gamma-Glutamyl-beta-aminopropiononitrile amidohydrolase, EC 2.3.2.2
   H2O + gamma-glutamyl-beta-aminopropiononitrile <-> β-aminopropionitrile + L-glutamate  (intracellular)
   Genes: Deima_1469

4. RXN-5341.c, EC 3.2.1.21
   H2O + linamarin <-> beta-D-glucose + 2-hydroxy-2-methylpropanenitrile  (intracellular)
   Genes: Deima_0240 or Deima_1899 or MetaCyc_GHZG_1945_MONOMER

5. RXN-9674.c, EC 3.2.1.21
   beta-D-glucose + (2R)-2-hydroxy-2-methylbutanenitrile <-> lotaustralin + H2O  (intracellular)
   Genes: Deima_0240 or Deima_1899 or MetaCyc_GHZG_1945_MONOMER

6. RXN-9588.c, EC 3.2.1.-, 3.2.1.21
   H2O + dhurrin <-> beta-D-glucose + (S)-4-hydroxymandelonitrile  (intracellular)
   Genes: Deima_0240 or Deima_1899

7. amygdalin beta-glucosidase, EC 3.2.1.117, 3.2.1.21
   H2O + (R)-amygdalin <-> (R)-prunasin + D-glucopyranose  (intracellular)
   Genes: Deima_0240 or Deima_1899

8. (R)-Prunasin beta-D-glucohydrolase, EC 3.2.1.118, 3.2.1.21
   H2O + (R)-prunasin <-> mandelonitrile + D-glucopyranose  (intracellular)
   Genes: Deima_0240 or Deima_1899

9. L-Asparagine amidohydrolase, EC 3.5.1.1, 3.5.1.38, 3.5.5.4
   NH4(+) + L-aspartate(1-) <-> L-asparagine zwitterion + H2O  (intracellular)
   Genes: Deima_0010 or Deima_0157 or MetaCyc_GHZG_10_MONOMER or MetaCyc_GHZG_1762_MONOMER

10. L-aspartate:ammonia ligase (AMP-forming), EC 6.3.1.1, 6.3.5.4
   H(+) + diphosphate(3-) + AMP + L-asparagine zwitterion <-> NH4(+) + ATP + L-aspartate(1-)  (intracellular)
   Genes: Deima_0010 or Deima_0157 or MetaCyc_GHZG_161_MONOMER

Subsystem: Cyanoamino acid metabolism